Variovorax_CF313_pacbio.gbk_genome_proteins_newids (pranjan77/syncom_tests): Alanine and Aspartate Metabolism
Organism: an organism or community that the file does not name
5 reactions and 14 genes.
The model file names no subsystems; reactions are grouped by the subsystem or pathway that their identifiers have in BiGG, VMH, KEGG or MetaCyc, so a group may be only a fragment of its pathway.

- L-Alanine <-> D-Alanine in the cytosol. Alanine racemase (EC 5.1.1.1), encoded by Variovorax_CF313_pacbio_PROKKA_00055 or Variovorax_CF313_pacbio_PROKKA_00853 or Variovorax_CF313_pacbio_PROKKA_03348. Rhea 20249, 20250; KEGG R00401; MetaNetX MNXR95693.
- 2-Oxoglutarate + L-Alanine <-> L-Glutamate + Pyruvate in the cytosol. L-alanine transaminase (EC 2.6.1.2), encoded by Variovorax_CF313_pacbio_PROKKA_03840 or Variovorax_CF313_pacbio_PROKKA_04294 or Variovorax_CF313_pacbio_PROKKA_05171. Rhea 19453, 19454; KEGG R00258; MetaNetX MNXR95698.
- 2-Oxoglutarate + L-Aspartate <-> L-Glutamate + Oxaloacetate in the cytosol. Aspartate transaminase (EC 2.6.1.1), encoded by Variovorax_CF313_pacbio_PROKKA_00924 or Variovorax_CF313_pacbio_PROKKA_02565 or Variovorax_CF313_pacbio_PROKKA_02876 or Variovorax_CF313_pacbio_PROKKA_03253 or Variovorax_CF313_pacbio_PROKKA_04022 or Variovorax_CF313_pacbio_PROKKA_04025 or Variovorax_CF313_pacbio_PROKKA_04294. Rhea 21824, 21825; KEGG R00355; MetaNetX MNXR96079.
- L-Alanine + Oxaloacetate <-> L-Aspartate + Pyruvate in the cytosol. E L-alanine-alpha-keto acid aminotransferase (EC 2.6.1.12), no gene assigned. KEGG R00400; MetaNetX MNXR96100.
- D-Aspartate <-> L-Aspartate in the cytosol. Aspartate racemase (EC 5.1.1.13), encoded by Variovorax_CF313_pacbio_PROKKA_01228 or Variovorax_CF313_pacbio_PROKKA_02231. Rhea 14973, 14974; KEGG R00491; MetaNetX MNXR96097.